L-cysteine degradation II in an organism or community that the file does not name
Subsystem of Generated from BioCyc Pathway/Genome Database (AgileBioFoundry/synelcyc), a genome-scale metabolic model of an organism or community that the file does not name. It holds 3 reactions and 2 genes.

1. RXN-15129
   L-cysteine → H+ + 2-aminoprop-2-enoate + hydrogen sulfide  (CCO-CYTOSOL)
   Genes: (SYNPCC7942_B2664) or (SYNPCC7942_1255)

2. RXN-15124
   2-aminoprop-2-enoate → 2-iminopropanoate  (CCO-CYTOSOL)

3. RXN-15127, EC 3.5.99.10
   H+ + 2-iminopropanoate + H2O → pyruvate + ammonium  (CCO-CYTOSOL)